One subsystem of EcanceriGB1 (maureencarey/paradigm), a genome-scale metabolic model of an organism or community that the file does not name: 3 reactions.
The model file names no subsystems; reactions are grouped by the subsystem or pathway that their identifiers have in BiGG, VMH, KEGG or MetaCyc, so a group may be only a fragment of its pathway.

- Ferredoxin (oxidized form 4:2) + H+ + 5,10-Methylenetetrahydrofolate + 2 Nicotinamide adenine dinucleotide - reduced -> 5-Methyltetrahydrofolate + Ferredoxin (reduced form 4:2) + 2 Nicotinamide adenine dinucleotide in the cytosol. 5,10-methylenetetrahydrofolate reductase (Ferredoxin) Electron bifurcating, no gene assigned. MetaNetX MNXR101754.
- 5-Methyltetrahydrofolate + Corrinoid Iron sulfur protein -> Methylcorrinoid iron sulfur protein + 5,6,7,8-Tetrahydrofolate in the cytosol. Methyltetrahydrofolate:corrinoid/iron-sulfur protein methyltransferase (MeTr), no gene assigned. MetaNetX MNXR101480.
- CO2 + Coenzyme A + Ferredoxin (reduced form 4:2) + H+ + Methylcorrinoid iron sulfur protein -> Acetyl-CoA + Corrinoid Iron sulfur protein + Ferredoxin (oxidized form 4:2) + H2O in the cytosol. CODH/Acetyl-CoA synthase (Wood-Ljundahl), no gene assigned. MetaNetX MNXR96830.

Subsystem: Wood Ljungadhl Pathway